Pentose phosphate pathway in Listeria innocua Clip11262
Subsystem of Listeria innocua Clip11262 (ModelSEED/ProjectNotebooks), a genome-scale metabolic model of Listeria innocua Clip11262. It holds 12 reactions and 25 genes.
The model file names no subsystems; reactions are grouped by the subsystem or pathway that their identifiers have in BiGG, VMH, KEGG or MetaCyc, so a group may be only a fragment of its pathway.

- Ribose 1-phosphate ⇌ ribose-5-phosphate in the cytosol. D-Ribose 1,5-phosphomutase (EC 5.4.2.2, 5.4.2.7), encoded by peg_2055.
- ATP + ribose-5-phosphate ⇌ AMP + PRPP in the cytosol. ATP:D-ribose-5-phosphate pyrophosphotransferase (EC 2.7.6.1), encoded by peg_505 or peg_236.
- ribose-5-phosphate ⇌ D-Ribulose5-phosphate in the cytosol. D-Ribose-5-phosphate ketol-isomerase (EC 5.3.1.6), encoded by peg_2793 or peg_361 or peg_494 or peg_2803 or peg_964.
- D-Ribulose5-phosphate ⇌ D-Xylulose5-phosphate in the cytosol. D-Ribulose-5-phosphate 3-epimerase (EC 5.1.3.1), encoded by peg_495 or peg_2792 or peg_2790 or peg_1919 or peg_501.
- Sedoheptulose7-phosphate + Glyceraldehyde3-phosphate ⇌ D-Xylulose5-phosphate + ribose-5-phosphate in the cytosol. Sedoheptulose-7-phosphate:D-glyceraldehyde-3-phosphate (EC 2.2.1.1), encoded by peg_2791 or peg_1332 or peg_358.
- ATP + GLCN ⇌ ADP + 6-Phospho-D-gluconate in the cytosol. ATP:D-Gluconate 6-phosphotransferase (EC 2.7.1.12), encoded by peg_2841.
- 6-phospho-D-glucono-1-5-lactone + H2O ⇌ H+ + 6-Phospho-D-gluconate in the cytosol. 6-Phospho-D-glucono-1,5-lactone lactonohydrolase (EC 3.1.1.31), encoded by peg_563.
- NADP + 6-Phospho-D-gluconate → CO2 + D-Ribulose5-phosphate + NADPH in the cytosol. 6-Phospho-D-gluconate:NADP+ 2-oxidoreductase (decarboxylating) (EC 1.1.1.351, 1.1.1.44), encoded by peg_1402.
- deoxyribose-1-phosphate ⇌ deoxyribose-5-phosphate in the cytosol. 2-Deoxy-D-ribose 1-phosphate 1,5-phosphomutase (EC 5.4.2.7), encoded by peg_2055.
- deoxyribose-5-phosphate ⇌ Glyceraldehyde3-phosphate + Acetaldehyde in the cytosol. 2-Deoxy-D-ribose-5-phosphate acetaldehyde-lyase (EC 4.1.2.4), encoded by peg_2090.
- Sedoheptulose7-phosphate + Glyceraldehyde3-phosphate ⇌ D-Erythrose4-phosphate + D-fructose-6-phosphate in the cytosol. Sedoheptulose-7-phosphate:D-glyceraldehyde-3-phosphate (EC 2.2.1.2), encoded by peg_496 or peg_2867 or peg_642 or peg_359.
- NADP + beta-D-Glucose 6-phosphate ⇌ H+ + NADPH + 6-phospho-D-glucono-1-5-lactone in the cytosol. beta-D-Glucose-6-phosphate:NADP+ 1-oxoreductase (EC 1.1.1.49), encoded by peg_2072.

Genes: peg_2090, peg_505, peg_236, peg_2793, peg_361, peg_494, peg_2803, peg_964, peg_2055, peg_563, peg_2791, peg_1332, peg_358, peg_2841, peg_2072, peg_1402, peg_495, peg_2792, peg_2790, peg_1919, peg_501, peg_496, peg_2867, peg_642, peg_359